SRR9205841.asm1 (Gibbons-Lab/2021_microbiome_course_data): Citric Acid Cycle
Organism: an organism or community that the file does not name
19 reactions and 71 genes.
The model file names no subsystems; reactions are grouped by the subsystem or pathway that their identifiers have in BiGG, VMH, KEGG or MetaCyc, so a group may be only a fragment of its pathway.

1. Oxoglutarate dehydrogenase (dihydrolipoamide S-succinyltransferase), EC 2.3.1.61
   CoA + S Succinyldihydrolipoamide -> Dihydrolipoamide + Succinyl-CoA  (cytosol)
   Genes: k141_532_509 or k141_6_49

2. Succinyl-CoA synthetase (ADP-forming), EC 6.2.1.5
   ATP + CoA + Succinate <-> ADP + Phosphate + Succinyl-CoA  (cytosol)
   Genes: k141_372_91 or (k141_424_148 and k141_532_511) or (k141_532_510 and k141_532_511) or (k141_532_510 and k141_6_47) or (k141_532_511 and k141_6_48) or (k141_6_47 and k141_6_48)

3. FRD, EC 1.3.5.1
   FADH2 + Fumarate -> FAD + Succinate  (cytosol)
   Genes: (k141_532_506 and k141_6_51) or (k141_189_148 and k141_189_149 and k141_56_26 and k141_56_27)

4. Fumarate reductase, EC 1.3.99.1
   2-Demethylmenaquinol 8 + Fumarate -> 2-Demethylmenaquinone 8 + Succinate  (cytosol)
   Genes: k141_532_506 or (k141_372_96 and k141_532_506) or (k141_532_506 and k141_6_51) or (k141_189_146 and k141_189_147 and k141_189_148 and k141_56_24) or (k141_189_146 and k141_189_148 and k141_56_24 and k141_56_26) or (k141_189_148 and k141_189_149 and k141_56_26 and k141_56_27) or (k141_532_505 and k141_532_506 and k141_6_51 and k141_6_54)

5. Fumarase, EC 4.2.1.2
   Fumarate + H2O <-> L-Malate  (cytosol)
   Genes: k141_139_13 or k141_139_14 or k141_153_5 or k141_153_6 or k141_168_71 or k141_168_72 or k141_397_82 or k141_400_88 or k141_478_61 or (k141_139_13 and k141_397_82)

6. Malate dehydrogenase, EC 1.1.1.299, 1.1.1.37
   L-Malate + NAD+ <-> H+ + NADH + Oxaloacetate  (cytosol)
   Genes: k141_194_168 or k141_213_137 or k141_225_69 or k141_31_21

7. Citrate synthase, EC 2.3.3.1, 2.3.3.16, 2.3.3.3
   Acetyl-CoA + H2O + Oxaloacetate -> Citrate + CoA + H+  (cytosol)
   Genes: k141_281_25 or k141_504_131 or k141_532_137 or k141_532_503 or k141_6_55

8. Aconitate hydratase, EC 4.2.1.3
   Citrate <-> Isocitrate  (cytosol)
   Genes: k141_120_81 or k141_245_6 or k141_35_186 or k141_504_133 or k141_51_92 or (k141_211_3 and k141_211_4)

9. Aconitase (half-reaction B, Isocitrate hydro-lyase), EC 4.2.1.3
   Cis-Aconitate + H2O <-> Isocitrate  (cytosol)
   Genes: k141_120_81 or k141_245_6 or k141_35_186 or k141_504_133 or k141_51_92

10. Isocitrate dehydrogenase (NADP), EC 1.1.1.42
   Isocitrate + NADP+ <-> 2-Oxoglutarate + CO2 + NADPH  (cytosol)
   Genes: k141_49_84 or k141_504_132 or k141_71_87

11. 2-Oxogluterate dehydrogenase, EC 1.2.1.52, 1.2.4.2, 1.8.1.4, 2.3.1.61
   2-Oxoglutarate + CoA + NAD+ -> CO2 + NADH + Succinyl-CoA  (cytosol)
   Genes: k141_372_94 or (k141_532_508 and k141_532_509) or (k141_120_84 and k141_532_509 and k141_6_50) or (k141_120_84 and k141_6_49 and k141_6_50) or (k141_245_2 and k141_532_508 and k141_532_509) or (k141_245_2 and k141_532_508 and k141_6_49) or (k141_245_2 and k141_532_509 and k141_6_50) or (k141_245_2 and k141_6_49 and k141_6_50) or (k141_437_4 and k141_532_509 and k141_6_50)

12. MNXR84838
   2-Oxoglutarate + CoA + 2 Oxidized ferredoxin -> CO2 + 2 Reduced ferredoxin + H+ + Succinyl-CoA  (cytosol)
   Genes: k141_6_50 or (k141_13_343 and k141_13_344)

13. 2 oxoglutarate decarboxylase, EC 4.1.1.71
   2-Oxoglutarate + H+ -> CO2 + Succinic semialdehyde  (cytosol)
   Genes: k141_529_110 or k141_554_122 or k141_6_50

14. Aconitase (half-reaction A, Citrate hydro-lyase), EC 4.2.1.3
   Citrate <-> Cis-Aconitate + H2O  (cytosol)
   Genes: k141_120_81 or k141_245_6 or k141_35_186 or k141_504_133 or k141_51_92

15. Citrate lyase, EC 4.1.3.6
   Citrate -> Acetate + Oxaloacetate  (cytosol)
   Genes: (k141_354_71 and k141_532_420) or (k141_532_420 and k141_532_421) or (k141_354_71 and k141_354_72 and k141_532_420) or (k141_354_72 and k141_532_420 and k141_532_421) or (k141_532_420 and k141_532_421 and k141_532_422) or (k141_354_69 and k141_354_70 and k141_354_71 and k141_354_72) or (k141_354_71 and k141_354_72 and k141_532_419 and k141_532_420) or (k141_532_419 and k141_532_420 and k141_532_421 and k141_532_422)

16. Malate dehydrogenase (ubiquinone 8 as acceptor)
   L-Malate + Ubiquinone-8 -> Oxaloacetate + Ubiquinol-8  (cytosol)
   Genes: k141_167_147 or k141_529_73

17. Malate dehydrogenase (menaquinone 8 as acceptor)
   L-Malate + Menaquinone 8 -> Menaquinol 8 + Oxaloacetate  (cytosol)
   Genes: k141_167_147 or k141_529_73

18. Fumarate reductase
   Fumarate + Menaquinol 8 -> Menaquinone 8 + Succinate  (cytosol)
   Genes: k141_532_506 or (k141_372_96 and k141_532_506) or (k141_532_506 and k141_6_51) or (k141_189_146 and k141_189_147 and k141_189_148 and k141_56_24) or (k141_189_146 and k141_189_148 and k141_56_24 and k141_56_26) or (k141_189_148 and k141_189_149 and k141_56_26 and k141_56_27) or (k141_532_505 and k141_532_506 and k141_6_51 and k141_6_54)

19. Succinate dehydrogenase, EC 1.3.5.1
   FADH2 + Fumarate -> FAD + Succinate  (cytosol)
   Genes: k141_13_197 or k141_179_11 or k141_372_96 or k141_517_22 or (k141_532_506 and k141_6_51) or (k141_189_148 and k141_189_149 and k141_56_26 and k141_56_27) or (k141_532_505 and k141_532_506 and k141_6_51 and k141_6_54)

Genes: k141_120_81, k141_245_6, k141_35_186, k141_504_133, k141_51_92, k141_211_3, k141_211_4, k141_372_94, k141_532_508, k141_532_509, k141_120_84, k141_6_50, k141_6_49, k141_245_2, k141_437_4, k141_354_71, k141_532_420, k141_532_421, k141_354_72, k141_532_422, k141_354_69, k141_354_70, k141_532_419, k141_281_25, k141_504_131, k141_532_137, k141_532_503, k141_6_55, k141_532_506, k141_6_51, k141_189_148, k141_189_149, k141_56_26, k141_56_27, k141_372_96, k141_189_146, k141_189_147, k141_56_24, k141_532_505, k141_6_54, k141_139_13, k141_139_14, k141_153_5, k141_153_6, k141_168_71, k141_168_72, k141_397_82, k141_400_88, k141_478_61, k141_49_84, k141_504_132, k141_71_87, k141_13_343, k141_13_344, k141_194_168, k141_213_137, k141_225_69, k141_31_21, k141_167_147, k141_529_73, k141_529_110, k141_554_122, k141_13_197, k141_179_11, k141_517_22, k141_372_91, k141_424_148, k141_532_511, k141_532_510, k141_6_47, k141_6_48